Polycyclic aromatic hydrocarbon degradation in Limosilactobacillus reuteri MM2-3
Subsystem of Lactobacillus reuteri MM2-3 (Tjmoutinho/Lactobacillus), a genome-scale metabolic model of Limosilactobacillus reuteri MM2-3. It holds 3 reactions and 2 genes.
The model file names no subsystems; reactions are grouped by the subsystem or pathway that their identifiers have in BiGG, VMH, KEGG or MetaCyc, so a group may be only a fragment of its pathway.

reaction | equation | compartment | EC | gene rule | PMID
rxn03921_c: rxn03921 | H2O + NAD + 1-Hydroxy-2-naphthaldehyde <=> NADH + 2 H+ + 1-Hydroxy-2-naphthoate | cytosol | 1.2.1.- | 585517_._3_._peg_._1262 | -
rxn07609_c: rxn07609 | H2O + 2-Hydroxy-6-oxo-6-(2-carboxyphenyl)-hexa-2,4-dienoate <=> H+ + Oxopent-4-enoate + Phthalate | cytosol | 3.7.1.- | 585517_._3_._peg_._173 | -
rxn03915_c: 2-formylbenzoate:NAD+ oxidoreductase | H2O + NAD + o-Formylbenzoic acid <=> NADH + 2 H+ + Phthalate | cytosol | 1.2.1.78 | 585517_._3_._peg_._1262 | -